One subsystem of The Consensus Genome-Scale Metabolic Model of Yeast (hongzhonglu/digital_cell_course), a genome-scale metabolic model of Saccharomyces cerevisiae S288C: 9 reactions and 7 genes.

1. 4-amino-4-deoxychorismate synthase, EC 2.6.1.85
   chorismate + L-glutamine -> 4-amino-4-deoxychorismate + L-glutamate  (cytoplasm)
   Genes: ABZ1 [YNR033W]
   KEGG R01716; MetaNetX MNXR95440

2. 4-aminobenzoate synthase, EC 4.1.3.38
   4-amino-4-deoxychorismate -> 4-aminobenzoate + H+ + pyruvate  (cytoplasm)
   Genes: ABZ2 [YMR289W]
   KEGG R05553; MetaNetX MNXR95436

3. dihydrofolate synthase, EC 6.3.2.12
   7,8-dihydropteroate + ATP + L-glutamate -> ADP + dihydrofolic acid + H+ + phosphate  (cytoplasm)
   Genes: FOL3 [YMR113W]
   Evidence: PMID 11731153
   KEGG R02237; MetaNetX MNXR140043
   Note: MetaNetX ID curated (PR #220)

4. dihydrofolate reductase, EC 1.5.1.3
   dihydrofolic acid + H+ + NADPH -> NADP(+) + THF  (cytoplasm)
   Genes: DFR1 [YOR236W]
   KEGG R00939; MetaNetX MNXR97401

5. dihydroneopterin aldolase, EC 2.5.1.15, 2.7.6.3, 4.1.2.25
   7,8-dihydroneopterin -> 2-amino-6-(hydroxymethyl)-7,8-dihydropteridin-4-ol + glycolaldehyde  (mitochondrion)
   Genes: FOL1 [YNL256W]
   KEGG R03504; MetaNetX MNXR97415

6. dihydropteroate synthase, EC 2.5.1.15, 2.7.6.3, 4.1.2.25
   2-amino-6-(hydroxymethyl)-7,8-dihydropteridin-4-ol + 4-aminobenzoate -> 7,8-dihydropteroate + H2O  (mitochondrion)
   Genes: FOL1 [YNL256W]
   KEGG R03066; MetaNetX MNXR140386
   Note: MetaNetX ID curated (PR #220)

7. GTP cyclohydrolase I, EC 3.5.4.16
   GTP + H2O -> 7,8-dihydroneopterin 3'-triphosphate + formate + H+  (cytoplasm)
   Genes: FOL2 [YGR267C]
   KEGG R00424; MetaNetX MNXR100453

8. dihydroneopterin triphosphate pyrophosphatase
   7,8-dihydroneopterin 3'-triphosphate + H2O -> 7,8-dihydroneopterin 3'-phosphate + diphosphate + H+  (cytoplasm)
   KEGG R04638; MetaNetX MNXR97680

9. dihydroneopterin monophosphate dephosphorylase, EC 3.6.-.-
   7,8-dihydroneopterin 3'-phosphate + H2O -> 7,8-dihydroneopterin + phosphate  (cytoplasm)
   Genes: GET3 [YDL100C]
   KEGG R04621; MetaNetX MNXR126238
   Note: MetaNetX ID curated (PR #220)

Genes: ABZ1, ABZ2, DFR1, FOL3, FOL1, GET3, FOL2

Subsystem: Folate biosynthesis